Sulfolipid Biosynthesis in an organism or community that the file does not name
Subsystem of ModelinRefCondition_g1p (SystemsBioinformatics/cbmpy), a genome-scale metabolic model of an organism or community that the file does not name. It holds 10 reactions.
The model file names no subsystems; reactions are grouped by the subsystem or pathway that their identifiers have in BiGG, VMH, KEGG or MetaCyc, so a group may be only a fragment of its pathway.

1. UDP-6-sulfo-6-deoxyglucose sulfohydrolase (SQD1), EC 3.13.1.1
   H+ + UDPglucose + Sulfite → H2O + UDP-6-sulfoquinovose  (cytosol)

2. sulfoquinovosyltransferase  (n-C18_2) (SQD2_182_9_12)
   H2O + 1,2-Diacyl-sn-glycerol (dioctadec-9-12-dienoyl, n-C18_2) + UDP-6-sulfoquinovose → H+ + UDP + Sulfoquinovosyldiacylglycerol (n-C18_2)  (cytosol)

3. sulfoquinovosyltransferase  (n-C18_0) (SQD2_180)
   H2O + 1,2-Diacyl-sn-glycerol (dioctadecanoyl, n-C18_0) + UDP-6-sulfoquinovose → H+ + UDP + Sulfoquinovosyldiacylglycerol (n-C18_0)  (cytosol)

4. sulfoquinovosyltransferase  (n-C18_1) (SQD2_181_9)
   H2O + 1,2-Diacyl-sn-glycerol (dioctadec-9-enoyl, n-C18_1) + UDP-6-sulfoquinovose → H+ + UDP + Sulfoquinovosyldiacylglycerol (n-C18_1)  (cytosol)

5. sulfoquinovosyltransferase  (n-C18_4) (SQD2_184_6_9_12_15)
   H2O + 1,2-Diacyl-sn-glycerol (dioctadec-6-9-12-15-tetraenoyl, n-C18_4) + UDP-6-sulfoquinovose → H+ + UDP + Sulfoquinovosyldiacylglycerol (n-C18_4)  (cytosol)

6. sulfoquinovosyltransferase  (n-C18_3) (SQD2_183_9_12_15)
   H2O + 1,2-Diacyl-sn-glycerol (dioctadec-9-12-15-trienoyl, n-C18_3) + UDP-6-sulfoquinovose → H+ + UDP + Sulfoquinovosyldiacylglycerol (n-C18_3)  (cytosol)

7. sulfoquinovosyltransferase  (n-C16_1) (SQD2_161)
   H2O + 1,2-Diacyl-sn-glycerol (dihexadec-9-enoyl, n-C16_1) + UDP-6-sulfoquinovose → H+ + UDP + Sulfoquinovosyldiacylglycerol (n-C16_1)  (cytosol)

8. sulfoquinovosyltransferase  (n-C16_0) (SQD2_160)
   H2O + 1,2-Diacyl-sn-glycerol (dihexadecanoyl, n-C16_0) + UDP-6-sulfoquinovose → H+ + UDP + Sulfoquinovosyldiacylglycerol (n-C16_0)  (cytosol)

9. sulfoquinovosyltransferase  (n-C18_1) (SQD2_181)
   H2O + 1,2-Diacyl-sn-glycerol (dioctadec-11-enoyl, n-C18_1) + UDP-6-sulfoquinovose → H+ + UDP + Sulfoquinovosyldiacylglycerol (n-C18_1)  (cytosol)

10. sulfoquinovosyltransferase  (n-C18_3) (SQD2_183_6_9_12)
   H2O + 1,2-Diacyl-sn-glycerol (dioctadec-6-9-12-trienoyl, n-C18_3) + UDP-6-sulfoquinovose → H+ + UDP + Sulfoquinovosyldiacylglycerol (n-C18_3)  (cytosol)